ricinoleate biosynthesis in Nostoc punctiforme
Subsystem of Nostoc-punctiforme (paromita98/RECONSTRUCTION-OF-GENOME-SCALE-METABOLIC-MODEL), a genome-scale metabolic model of Nostoc punctiforme. It holds 4 reactions.

1. CDP-choline:1,2-diacyl-sn-glycerol cholinephosphotransferase, EC 2.7.8.2, 2.7.8.16
   CDPcholine + 1,2-Diacyl-sn-glycerol -> H+ + CMP + Lecithin  (cytosol)

2. CDP-choline:1-alkyl-2-acetylglycerol cholinephosphotransferase, EC 2.7.8.2, 2.7.8.16
   CDPcholine + 1-Alkyl-2-acetyl-sn-glycerol <-> H+ + CMP + 2-Acetyl-1-alkyl-sn-glycero-3-phosphocholine  (cytosol)

3. CMP-N-trimethyl-2-aminoethylphosphonate:1,2-diacylglycerol cholinephosphotransferase, EC 2.7.8.2, 2.7.8.16
   CMP-2-trimethylaminoethylphosphonate + 1,2-Diacyl-sn-glycerol <-> H+ + CMP + Diacylglyceryl-2-trimethylaminoethylphosphonate  (cytosol)

4. rxn07266, EC 2.7.8.2, 2.7.8.16
   CDPcholine + 1-Alkyl-2-acylglycerol <-> H+ + CMP + 1-Radyl-2-acyl-sn-glycero-3-phosphocholine  (cytosol)